MIT1002_2OrMore_SEED_model (C-CoMP-STC/GEM-mit1002): Metabolism of xenobiotics by cytochrome P450
Organism: Alteromonas macleodii
19 reactions and 4 genes.
The model file names no subsystems; reactions are grouped by the subsystem or pathway that their identifiers have in BiGG, VMH, KEGG or MetaCyc, so a group may be only a fragment of its pathway.

- GSH + 2,2-Dichlorooxirane <=> H+ + Cl- + 2-(S-Glutathionyl)acetyl chloride in the cytosol_0. 1 1 dichloroethylene epoxide glutathione S chloroepoxyethyltransferase 2 S glutathionylacetyl chloride forming (EC 2.5.1.18), encoded by MIT1002_03068.
- GSH + Chloroacetyl chloride <=> H+ + Cl- + S-(2-Chloroacetyl)glutathione in the cytosol_0. chloroacetyl chloride glutathione S chloroacetyltransferase (EC 2.5.1.18), encoded by MIT1002_03068.
- GSH + 2-(S-Glutathionyl)acetyl chloride <=> H+ + Cl- + 2-(S-Glutathionyl)acetyl glutathione in the cytosol_0. 2 S glutathionylacetyl chloride glutathione 2 S glutathionylacetyltransferase (EC 2.5.1.18), encoded by MIT1002_03068.
- GSH + TCE <=> H+ + Cl- + DCVG in the cytosol_0. trichloroethene glutathione S 1 2 dichlorovinyltransferase (EC 2.5.1.18), encoded by MIT1002_03068.
- GSH + (1S,2R)-Naphthalene epoxide <=> (1R)-Glutathionyl-(2R)-hydroxy-1,2-dihydronaphthalene in the cytosol_0. 1R glutathionyl 2R hydroxy 1 2 dihydronaphthalene glutathione lyase epoxide forming (EC 2.5.1.18), encoded by MIT1002_03068.
- GSH + 1-Nitronaphthalene-7,8-oxide <=> 1-Nitro-7-hydroxy-8-glutathionyl-7,8-dihydronaphthalene in the cytosol_0. 1 nitro 7 hydroxy 8 glutathionyl 7 8 dihydronaphthalene glutathione lyase epoxide forming (EC 2.5.1.18), encoded by MIT1002_03068.
- GSH + 1,2-Dibromoethane <=> H+ + 2 HBr + Glutathione episulfonium ion in the cytosol_0. 1 2 dibromoethane glutathione ethylenetransferase episulfonium forming (EC 2.5.1.18), encoded by MIT1002_03068.
- GSH + 2-Bromoacetaldehyde <=> H+ + HBr + S-(Formylmethyl)glutathione in the cytosol_0. 2 bromoacetaldehyde glutathione S formylmethyltransferase (EC 2.5.1.18), encoded by MIT1002_03068.
- GSH + 1-Nitronaphthalene-7,8-oxide <=> 1-Nitro-7-glutathionyl-8-hydroxy-7,8-dihydronaphthalene in the cytosol_0. 1 nitro 7 glutathionyl 8 hydroxy 7 8 dihydronaphthalene glutathione lyase epoxide forming (EC 2.5.1.18), encoded by MIT1002_03068.
- GSH + (1R,2S)-Naphthalene epoxide <=> (1R)-Hydroxy-(2R)-glutathionyl-1,2-dihydronaphthalene in the cytosol_0. 1R hydroxy 2R glutathionyl 1 2 dihydronaphthalene glutathione lyase epoxide forming (EC 2.5.1.18), encoded by MIT1002_03068.
- GSH + 1-Nitronaphthalene-5,6-oxide <=> 1-Nitro-5-hydroxy-6-glutathionyl-5,6-dihydronaphthalene in the cytosol_0. 1 nitro 5 hydroxy 6 glutathionyl 5 6 dihydronaphthalene glutathione lyase epoxide forming (EC 2.5.1.18), encoded by MIT1002_03068.
- GSH + 2,2-Dichloroacetaldehyde <=> S-(2,2-Dichloro-1-hydroxy)ethyl glutathione in the cytosol_0. S 2 2 dichloro 1 hydroxyethyl glutathione 2 2 dichloroacetaldehyde lyase glutathione forming (EC 2.5.1.18), encoded by MIT1002_03068.
- GSH + 1-Nitronaphthalene-5,6-oxide <=> 1-Nitro-5-glutathionyl-6-hydroxy-5,6-dihydronaphthalene in the cytosol_0. 1 nitro 5 glutathionyl 6 hydroxy 5 6 dihydronaphthalene glutathione lyase epoxide forming (EC 2.5.1.18), encoded by MIT1002_03068.
- GSH + Bromobenzene-3,4-oxide <=> 3,4-Dihydro-3-hydroxy-4-S-glutathionyl bromobenzene in the cytosol_0. 3 4 dihydro 3 hydroxy 4 S glutathionyl bromobenzene glutathione lyase epoxide forming (EC 2.5.1.18), encoded by MIT1002_03068.
- GSH + (1S,2R)-Naphthalene epoxide <=> (1S)-Hydroxy-(2S)-glutathionyl-1,2-dihydronaphthalene in the cytosol_0. 1S hydroxy 2S glutathionyl 1 2 dihydronaphthalene glutathione lyase epoxide forming (EC 2.5.1.18), encoded by MIT1002_03068.
- NADH + H+ + Chloral hydrate <=> H2O + NAD + Trichloroethanol in the cytosol_0. Trichloroethanol:NAD+ oxidoreductase (EC 1.1.1.1), encoded by MIT1002_02315 or MIT1002_00636 or MIT1002_03255.
- GSH + Benzo[a]pyrene-7,8-diol <=> H2O + 7,8-Dihydro-7-hydroxy-8-S-glutathionyl-benzo[a]pyrene in the cytosol_0. 7 8 dihydro 7 hydroxy 8 S glutathionyl benzoapyrene hydrolase (EC 2.5.1.18), encoded by MIT1002_03068.
- GSH + Bromobenzene-2,3-oxide <=> 2,3-Dihydro-2-S-glutathionyl-3-hydroxy bromobenzene in the cytosol_0. 2 3 dihydro 2 S glutathionyl 3 hydroxy bromobenzene glutathione lyase epoxide forming (EC 2.5.1.18), encoded by MIT1002_03068.
- GSH + Benzo[a]pyrene-4,5-oxide <=> 4,5-Dihydro-4-hydroxy-5-S-glutathionyl-benzo[a]pyrene in the cytosol_0. 4 5 dihydro 4 hydroxy 5 S glutathionyl benzoapyrene glutathione lyase epoxide forming (EC 2.5.1.18), encoded by MIT1002_03068.